Pathway: Biosynthesis of secondary metabolites - Pseudonocardia sp. EC080625-04 (part 3 of 3)
KEGG pathway psee01110
Organism: Pseudonocardia sp. EC080625-04 (Prokaryotes > Bacteria > Actinomycetota > Pseudonocardia)
Derived from the reference map by orthology, which does not show that the pathway is active here.

[Further reactions]
  sn-Glycerol 3-phosphate <=> Glycerone phosphate. sn-Glycerol 3-phosphate + NAD+ <=> Glycerone phosphate + NADH + H+ (R00842, EC 1.1.1.94). Catalysed by glycerol-3-phosphate dehydrogenase (NAD(P)+): FRP1_04125.
  sn-Glycerol 3-phosphate <=> Glycerone phosphate. sn-Glycerol 3-phosphate + NADP+ <=> Glycerone phosphate + NADPH + H+ (R00844, EC 1.1.1.94). Catalysed by glycerol-3-phosphate dehydrogenase (NAD(P)+): FRP1_04125.
  sn-Glycerol 3-phosphate <=> Glycerone phosphate. sn-Glycerol 3-phosphate + FAD <=> Glycerone phosphate + FADH2 (R00848, EC 1.1.5.3). Catalysed by glycerol-3-phosphate dehydrogenase: FRP1_19600.
  D-Ribulose 5-phosphate <=> D-Xylulose 5-phosphate (R01529, EC 5.1.3.1). Catalysed by ribulose-phosphate 3-epimerase: FRP1_09325, FRP1_13280.
  2-Polyprenyl-6-methoxy-1,4-benzoquinone <=> 2-Polyprenyl-3-methyl-6-methoxy-1,4-benzoquinone. 2-Polyprenyl-6-methoxy-1,4-benzoquinone + S-Adenosyl-L-methionine <=> 2-Polyprenyl-3-methyl-6-methoxy-1,4-benzoquinone + S-Adenosyl-L-homocysteine (R08774). Catalysed by demethylmenaquinone methyltransferase / 2-methoxy-6-polyprenyl-1,4-benzoquinol methylase: FRP1_01260.
  D-Fructose 6-phosphate <=> D-Fructose 1,6-bisphosphate. ATP + D-Fructose 6-phosphate <=> ADP + D-Fructose 1,6-bisphosphate (R00756, EC 2.7.1.11). Catalysed by 6-phosphofructokinase 1: FRP1_13255, FRP1_27870.
  D-Fructose 1,6-bisphosphate <=> Glycerone phosphate + D-Glyceraldehyde 3-phosphate (R01068, EC 4.1.2.13). Catalysed by fructose-bisphosphate aldolase, class I: FRP1_13205; fructose-bisphosphate aldolase, class II: FRP1_27225.
  D-Glyceraldehyde 3-phosphate <=> Glycerone phosphate (R01015, EC 5.3.1.1). Catalysed by triosephosphate isomerase (TIM): FRP1_09395.
  D-Glyceraldehyde 3-phosphate <=> 3-Phospho-D-glyceroyl phosphate. D-Glyceraldehyde 3-phosphate + Orthophosphate + NAD+ <=> 3-Phospho-D-glyceroyl phosphate + NADH + H+ (R01061, EC 1.2.1.12). Catalysed by glyceraldehyde 3-phosphate dehydrogenase (phosphorylating): FRP1_09385.
  D-Glyceraldehyde 3-phosphate + D-Fructose 6-phosphate <=> D-Erythrose 4-phosphate + D-Xylulose 5-phosphate. D-Fructose 6-phosphate + D-Glyceraldehyde 3-phosphate <=> D-Erythrose 4-phosphate + D-Xylulose 5-phosphate (R01067, EC 2.2.1.1). Catalysed by transketolase: FRP1_09460, FRP1_13270, FRP1_21530, FRP1_21535.
  D-Glyceraldehyde 3-phosphate + Sedoheptulose 7-phosphate <=> D-Xylulose 5-phosphate + D-Ribose 5-phosphate. Sedoheptulose 7-phosphate + D-Glyceraldehyde 3-phosphate <=> D-Ribose 5-phosphate + D-Xylulose 5-phosphate (R01641, EC 2.2.1.1). Catalysed by transketolase: FRP1_09460, FRP1_13270, FRP1_21530, FRP1_21535.
  D-Ribose 5-phosphate <=> 5-Phospho-alpha-D-ribose 1-diphosphate. ATP + D-Ribose 5-phosphate <=> AMP + 5-Phospho-alpha-D-ribose 1-diphosphate (R01049, EC 2.7.6.1). Catalysed by ribose-phosphate pyrophosphokinase: FRP1_22745.
  D-Ribose 5-phosphate <=> D-Ribulose 5-phosphate (R01056, EC 5.3.1.6). Catalysed by ribose 5-phosphate isomerase B: FRP1_04475, FRP1_13315, FRP1_24310.
  D-Glyceraldehyde 3-phosphate + Sedoheptulose 7-phosphate <=> D-Erythrose 4-phosphate + D-Fructose 6-phosphate. Sedoheptulose 7-phosphate + D-Glyceraldehyde 3-phosphate <=> D-Erythrose 4-phosphate + D-Fructose 6-phosphate (R08575, EC 2.2.1.2). Catalysed by transaldolase: FRP1_09455.
  D-Fructose 6-phosphate <=> D-Fructose 1,6-bisphosphate. D-Fructose 1,6-bisphosphate + H2O <=> D-Fructose 6-phosphate + Orthophosphate (R00762, EC 3.1.3.11). Catalysed by fructose-1,6-bisphosphatase II: FRP1_13210, FRP1_13260, FRP1_22345.
  D-Mannose 1-phosphate <=> NDP-D-mannose (R11429). Catalysed by NDP-mannose synthase: FRP1_04305.
  L-2-Aminoadipate <=> 2-Oxoadipate. L-2-Aminoadipate + 2-Oxoglutarate <=> 2-Oxoadipate + L-Glutamate (R01939, EC 2.6.1.39). Catalysed by 2-aminoadipate transaminase: FRP1_26425.
  2-Oxoadipate <=> Glutaryl-CoA. 2-Oxoadipate + CoA + NAD+ <=> Glutaryl-CoA + CO2 + NADH + H+ (R01933, EC 1.2.1.-). Catalysed by dihydrolipoyl dehydrogenase: FRP1_07285, FRP1_12215.
  Glutaryl-CoA <=> Crotonoyl-CoA. Glutaryl-CoA + Electron-transferring flavoprotein <=> Crotonoyl-CoA + Reduced electron-transferring flavoprotein + CO2 (R02488, EC 1.3.8.6). Catalysed by glutaryl-CoA dehydrogenase: FRP1_10395, FRP1_16430, FRP1_17565, FRP1_23805.
  Cephalosporin C <=> (7R)-7-(5-Carboxy-5-oxopentanoyl)aminocephalosporinate. Cephalosporin C + H2O + Oxygen <=> (7R)-7-(5-Carboxy-5-oxopentanoyl)aminocephalosporinate + Ammonia + Hydrogen peroxide (R07400, EC 1.4.3.3). Catalysed by D-amino-acid oxidase: FRP1_00935.
  Indole <=> L-Tryptophan. L-Serine + Indole <=> L-Tryptophan + H2O (R00674, EC 4.2.1.20). Catalysed by tryptophan synthase alpha chain: FRP1_25050; tryptophan synthase beta chain: FRP1_25055; tryptophan synthase beta chain: FRP1_09415.
  Urea <=> Urea-1-carboxylate. ATP + Urea + HCO3- <=> ADP + Orthophosphate + Urea-1-carboxylate (R00774, EC 6.3.4.6). Catalysed by urea/guanidine carboxylase: FRP1_11155.
  Propanoyl-CoA <=> (S)-Methylmalonyl-CoA. ATP + Propanoyl-CoA + HCO3- <=> ADP + Orthophosphate + (S)-Methylmalonyl-CoA (R01859, EC 6.4.1.3). Catalysed by acetyl-CoA/propionyl-CoA/long-chain acyl-CoA carboxylase, biotin carboxylase, biotin carboxyl carrier protein: FRP1_02470, FRP1_21155; propionyl-CoA/long-chain acyl-CoA carboxylase carboxyl transferase subunit: FRP1_02530; acyl-CoA carboxylase epsilon subunit: FRP1_02525.
  Prephenate <=> 3-(4-Hydroxyphenyl)pyruvate. Prephenate + NAD+ <=> 3-(4-Hydroxyphenyl)pyruvate + CO2 + NADH + H+ (R01728, EC 1.3.1.12). Catalysed by prephenate dehydrogenase: FRP1_24820.
  Isocitrate <=> Oxalosuccinate. Isocitrate + NADP+ <=> Oxalosuccinate + NADPH + H+ (R01899, EC 1.1.1.42). Catalysed by isocitrate dehydrogenase: FRP1_02300.
  Oxalosuccinate <=> 2-Oxoglutarate. Oxalosuccinate <=> 2-Oxoglutarate + CO2 (R00268, EC 1.1.1.42). Catalysed by isocitrate dehydrogenase: FRP1_02300.
  (S)-Malate <=> Fumarate. (S)-Malate <=> Fumarate + H2O (R01082, EC 4.2.1.2). Catalysed by fumarate hydratase, class I: FRP1_15855; fumarate hydratase, class II: aspA (FRP1_22350).
  D-Glucose 1-phosphate <=> alpha-D-Glucose 6-phosphate (R00959, EC 5.4.2.2). Catalysed by phosphoglucomutase: FRP1_10650.
  alpha-D-Glucose 6-phosphate <=> beta-D-Glucose 6-phosphate (R02739, EC 5.3.1.9). Catalysed by glucose-6-phosphate isomerase: FRP1_07420, FRP1_09450.
  beta-D-Glucose 6-phosphate <=> D-Glucono-1,5-lactone 6-phosphate. beta-D-Glucose 6-phosphate + NADP+ <=> D-Glucono-1,5-lactone 6-phosphate + NADPH + H+ (R02736, EC 1.1.1.363, 1.1.1.49). Catalysed by glucose-6-phosphate 1-dehydrogenase: FRP1_09445, FRP1_10505, FRP1_22820.
  D-Glucono-1,5-lactone 6-phosphate <=> 6-Phospho-D-gluconate. D-Glucono-1,5-lactone 6-phosphate + H2O <=> 6-Phospho-D-gluconate (R02035, EC 3.1.1.31). Catalysed by 6-phosphogluconolactonase: FRP1_09435.
  6-Phospho-D-gluconate <=> D-Ribulose 5-phosphate. 6-Phospho-D-gluconate + NADP+ <=> D-Ribulose 5-phosphate + CO2 + NADPH + H+ (R01528, EC 1.1.1.44). Catalysed by 6-phosphogluconate dehydrogenase: FRP1_19635, FRP1_26360.
  6-Phospho-D-gluconate <=> D-Ribulose 5-phosphate. 6-Phospho-D-gluconate + NAD+ <=> D-Ribulose 5-phosphate + CO2 + NADH + H+ (R10221, EC 1.1.1.343). Catalysed by 6-phosphogluconate dehydrogenase: FRP1_19635, FRP1_26360.
  beta-D-Glucose 6-phosphate <=> D-Glucono-1,5-lactone 6-phosphate. beta-D-Glucose 6-phosphate + NAD+ <=> D-Glucono-1,5-lactone 6-phosphate + NADH + H+ (R10907, EC 1.1.1.363). Catalysed by glucose-6-phosphate 1-dehydrogenase: FRP1_09445, FRP1_10505, FRP1_22820.
  alpha-D-Glucose 6-phosphate <=> beta-D-Fructose 6-phosphate (R02740, EC 5.3.1.9). Catalysed by glucose-6-phosphate isomerase: FRP1_07420, FRP1_09450.
  alpha-D-Glucose 6-phosphate <=> D-Fructose 6-phosphate (R13199, EC 5.3.1.9). Catalysed by glucose-6-phosphate isomerase: FRP1_07420, FRP1_09450.
  D-Glucose 1-phosphate <=> D-Glucose 6-phosphate (R08639, EC 5.4.2.2). Catalysed by phosphoglucomutase: FRP1_10650.
  D-Glucose 6-phosphate <=> D-Glucose. ATP + D-Glucose <=> ADP + D-Glucose 6-phosphate (R00299, EC 2.7.1.2). Catalysed by glucokinase: FRP1_15730, FRP1_16875.
  D-Glucono-1,5-lactone <=> D-Gluconic acid. D-Glucono-1,5-lactone + H2O <=> D-Gluconic acid (R01519, EC 3.1.1.17). Catalysed by gluconolactonase: FRP1_02910.
  D-Gluconic acid <=> 6-Phospho-D-gluconate. ATP + D-Gluconic acid <=> ADP + 6-Phospho-D-gluconate (R01737, EC 2.7.1.12). Catalysed by gluconokinase: FRP1_21270.
  D-Glucose 6-phosphate <=> D-Fructose 6-phosphate (R00771, EC 5.3.1.9). Catalysed by glucose-6-phosphate isomerase: FRP1_07420, FRP1_09450.
  D-Glucose 6-phosphate <=> 1D-myo-Inositol 3-phosphate (R07324, EC 5.5.1.4). Catalysed by myo-inositol-1-phosphate synthase: FRP1_26540, FRP1_29205.
  1D-myo-Inositol 3-phosphate <=> myo-Inositol. 1D-myo-Inositol 3-phosphate + H2O <=> myo-Inositol + Orthophosphate (R01187, EC 3.1.3.25). Catalysed by myo-inositol-1(or 4)-monophosphatase: FRP1_01245, FRP1_14175.
  myo-Inositol <=> 2,4,6/3,5-Pentahydroxycyclohexanone. myo-Inositol + NAD+ <=> 2,4,6/3,5-Pentahydroxycyclohexanone + NADH + H+ (R01183, EC 1.1.1.18). Catalysed by myo-inositol 2-dehydrogenase / D-chiro-inositol 1-dehydrogenase: FRP1_12730, FRP1_12795.
  Starch <=> D-Glucose 1-phosphate. Starch + Orthophosphate <=> Amylose + D-Glucose 1-phosphate (R02111, EC 2.4.1.1). Catalysed by glycogen phosphorylase: FRP1_03615.
  Starch <=> Maltose + Dextrin. Starch <=> Dextrin + Maltose (R02112, EC 3.2.1.133). Catalysed by cyclomaltodextrinase / maltogenic alpha-amylase / neopullulanase: FRP1_05760.
  Maltodextrin <=> Maltose. Maltodextrin + H2O <=> Maltose (R11262, EC 3.2.1.133). Catalysed by cyclomaltodextrinase / maltogenic alpha-amylase / neopullulanase: FRP1_05760.
  alpha,alpha-Trehalose <=> D-Glucose. alpha,alpha-Trehalose + Orthophosphate <=> D-Glucose + beta-D-Glucose 1-phosphate (R02727, EC 2.4.1.64). Catalysed by alpha,alpha-trehalose phosphorylase: FRP1_10895.
  L-Homoserine <=> O-Succinyl-L-homoserine. Succinyl-CoA + L-Homoserine <=> CoA + O-Succinyl-L-homoserine (R01777, EC 2.3.1.46). Catalysed by homoserine O-acetyltransferase/O-succinyltransferase: FRP1_02620, FRP1_05840, FRP1_14295, FRP1_18475.
  O-Succinyl-L-homoserine <=> Succinate + L-Cystathionine. O-Succinyl-L-homoserine + L-Cysteine <=> L-Cystathionine + Succinate (R03260, EC 2.5.1.48). Catalysed by cystathionine gamma-synthase: FRP1_22440.
  Succinate <=> Succinyl-CoA. ATP + Succinate + CoA <=> ADP + Orthophosphate + Succinyl-CoA (R00405, EC 6.2.1.5). Catalysed by succinyl-CoA synthetase alpha subunit: FRP1_02235; succinyl-CoA synthetase beta subunit: FRP1_02230.
  Succinate <=> Fumarate. Quinone + Succinate <=> Hydroquinone + Fumarate (R02164, EC 1.3.5.1). Catalysed by succinate dehydrogenase flavoprotein subunit: sdhA (FRP1_18130), sdhA (FRP1_18145); succinate dehydrogenase iron-sulfur subunit: FRP1_18125, FRP1_18140; succinate dehydrogenase cytochrome b subunit: FRP1_18150.
  L-Threonine <=> Glycine. L-Threonine <=> Glycine + Acetaldehyde (R00751, EC 4.1.2.48). Catalysed by threonine aldolase: FRP1_24360.
  L-Threonine <=> 2-Oxobutanoate. L-Threonine <=> 2-Oxobutanoate + Ammonia (R00996, EC 4.3.1.19). Catalysed by threonine dehydratase: FRP1_02660, FRP1_19620, FRP1_22430.
  gamma-Carotene <=> Chlorobactene. gamma-Carotene + 2 Acceptor <=> Chlorobactene + 2 Reduced acceptor (R07541, EC 1.3.99.39). Catalysed by carotenoid phi-ring synthase / carotenoid chi-ring synthase: FRP1_10365.
  beta-Citronellol <=> (R)-(+)-Citronellal. beta-Citronellol + NAD+ <=> (R)-(+)-Citronellal + NADH + H+ (R10125, EC 1.1.1.-). Catalysed by citronellol/citronellal dehydrogenase: FRP1_11040.
  Penicillin <=> 6-Aminopenicillanate. Penicillin + H2O <=> Carboxylate + 6-Aminopenicillanate (R02170, EC 3.5.1.11). Catalysed by penicillin G amidase: FRP1_13410.
  Penicillin <=> Penicilloic acid. Penicillin + H2O <=> Penicilloic acid (R06363, EC 3.5.2.6). Catalysed by beta-lactamase class A: FRP1_23215, FRP1_23225.
  Fe-coproporphyrin III <=> Coproporphyrin III. Fe-coproporphyrin III + 2 H+ <=> Coproporphyrin III + Fe2+ (R11329, EC 4.99.1.9). Catalysed by protoporphyrin/coproporphyrin ferrochelatase: FRP1_12605.
  Aminofructose 6-phosphate <=> Iminoerythrose 4-phosphate. Aminofructose 6-phosphate + D-Ribose 5-phosphate <=> Iminoerythrose 4-phosphate + Sedoheptulose 7-phosphate (R06590, EC 2.2.1.1). Catalysed by transketolase: FRP1_09460, FRP1_13270, FRP1_21530, FRP1_21535.
  AminoDHQ <=> 5-Amino-5-deoxy-3-dehydroshikimate. AminoDHQ <=> 5-Amino-5-deoxy-3-dehydroshikimate + H2O (R06593). Catalysed by 5-deoxy-5-amino-3-dehydroquinate dehydratase: FRP1_29570.
  Kanosamine <=> Kanosamine 6-phosphate. ATP + Kanosamine <=> ADP + Kanosamine 6-phosphate (R06588, EC 2.7.1.179). Catalysed by kanosamine 6-kinase: FRP1_29595.
  Cadaverine <=> 5-Aminopentanal. Cadaverine + H2O + Oxygen <=> 5-Aminopentanal + Ammonia + Hydrogen peroxide (R06740, EC 1.4.3.21). Catalysed by primary-amine oxidase: FRP1_08235, FRP1_16400.
  AMP <=> ADP. ATP + AMP <=> 2 ADP (R00127, EC 2.7.4.3). Catalysed by adenylate kinase: FRP1_01865.
  IMP <=> 1-(5'-Phosphoribosyl)-5-formamido-4-imidazolecarboxamide. IMP + H2O <=> 1-(5'-Phosphoribosyl)-5-formamido-4-imidazolecarboxamide (R01127, EC 3.5.4.10). Catalysed by phosphoribosylaminoimidazolecarboxamide formyltransferase / IMP cyclohydrolase: purH (FRP1_02255).
  IMP <=> Xanthosine 5'-phosphate. IMP + NAD+ + H2O <=> Xanthosine 5'-phosphate + NADH + H+ (R01130, EC 1.1.1.205). Catalysed by IMP dehydrogenase: FRP1_02130, FRP1_02145.
  Xanthosine 5'-phosphate <=> Xanthine. Xanthosine 5'-phosphate + Diphosphate <=> Xanthine + 5-Phospho-alpha-D-ribose 1-diphosphate (R02142, EC 2.4.2.8). Catalysed by hypoxanthine phosphoribosyltransferase: FRP1_27915.
  Xanthosine 5'-phosphate <=> Xanthosine. Xanthosine 5'-phosphate + H2O <=> Xanthosine + Orthophosphate (R02719, EC 3.1.3.5). Catalysed by 5'-nucleotidase: FRP1_20235; 5'-nucleotidase: FRP1_04485; 5'/3'-nucleotidase: FRP1_27865.
  Xanthosine <=> Xanthine. Xanthosine + Orthophosphate <=> Xanthine + alpha-D-Ribose 1-phosphate (R02297, EC 2.4.2.1). Catalysed by purine-nucleoside phosphorylase: FRP1_02440.
  Sulfate <=> Adenylyl sulfate. ATP + Sulfate <=> Diphosphate + Adenylyl sulfate (R00529, EC 2.7.7.4). Catalysed by sulfate adenylyltransferase subunit 1: FRP1_06085; sulfate adenylyltransferase subunit 2: FRP1_06090.
  L-Asparagine <=> L-Aspartate. ATP + L-Aspartate + L-Glutamine + H2O <=> AMP + Diphosphate + L-Asparagine + L-Glutamate (R00578, EC 6.3.5.4). Catalysed by asparagine synthase (glutamine-hydrolysing): FRP1_07355, FRP1_11090, FRP1_19855.
  Ethanol <=> Acetaldehyde. Ethanol + NADP+ <=> Acetaldehyde + NADPH + H+ (R00746, EC 1.1.1.2). Catalysed by alcohol dehydrogenase (NADP+): FRP1_27500.
  Ethanol <=> Acetaldehyde. Ethanol + NAD+ <=> Acetaldehyde + NADH + H+ (R00754, EC 1.1.1.1). Catalysed by alcohol dehydrogenase, propanol-preferring: FRP1_04575.
  5-Phosphoribosylamine <=> 5-Phospho-alpha-D-ribose 1-diphosphate. 5-Phosphoribosylamine + Diphosphate + L-Glutamate <=> L-Glutamine + 5-Phospho-alpha-D-ribose 1-diphosphate + H2O (R01072, EC 2.4.2.14). Catalysed by amidophosphoribosyltransferase: FRP1_24260.
  L-Leucine <=> 4-Methyl-2-oxopentanoate. L-Leucine + H2O + NAD+ <=> 4-Methyl-2-oxopentanoate + Ammonia + NADH + H+ (R01088, EC 1.4.1.9). Catalysed by leucine dehydrogenase: FRP1_28415.
  L-Leucine <=> 4-Methyl-2-oxopentanoate. L-Leucine + 2-Oxoglutarate <=> 4-Methyl-2-oxopentanoate + L-Glutamate (R01090, EC 2.6.1.42). Catalysed by branched-chain amino acid aminotransferase: FRP1_07320.
  Butanoyl-CoA <=> Crotonoyl-CoA. Butanoyl-CoA + FAD <=> FADH2 + Crotonoyl-CoA (R01175, EC 1.3.8.7). Catalysed by acyl-CoA dehydrogenase: FRP1_00820, FRP1_08135, FRP1_08505, FRP1_09675, FRP1_10080, FRP1_12480, FRP1_21205, FRP1_26165, FRP1_28370.
  alpha-D-Glucose <=> beta-D-Glucose (R01602, EC 5.1.3.3). Catalysed by aldose 1-epimerase: FRP1_10570.
  beta-D-Glucose <=> beta-D-Glucose 6-phosphate. ATP + beta-D-Glucose <=> ADP + beta-D-Glucose 6-phosphate (R01600, EC 2.7.1.2). Catalysed by glucokinase: FRP1_15730, FRP1_16875.
  beta-D-Glucose <=> beta-D-Glucose 6-phosphate. Polyphosphate + beta-D-Glucose <=> Polyphosphate + beta-D-Glucose 6-phosphate (R02187, EC 2.7.1.63). Catalysed by polyphosphate glucokinase: FRP1_10645.
  alpha-D-Glucose <=> alpha-D-Glucose 6-phosphate. ATP + alpha-D-Glucose <=> ADP + alpha-D-Glucose 6-phosphate (R01786, EC 2.7.1.2). Catalysed by glucokinase: FRP1_15730, FRP1_16875.
  (S)-3-Hydroxybutanoyl-CoA <=> Acetoacetyl-CoA. (S)-3-Hydroxybutanoyl-CoA + NAD+ <=> Acetoacetyl-CoA + NADH + H+ (R01975, EC 1.1.1.35). Catalysed by 3-hydroxyacyl-CoA dehydrogenase / enoyl-CoA hydratase / 3-hydroxybutyryl-CoA epimerase: FRP1_23370.
  alpha-D-Glucose <=> alpha-D-Glucose 6-phosphate. Polyphosphate + alpha-D-Glucose <=> Polyphosphate + alpha-D-Glucose 6-phosphate (R02189, EC 2.7.1.63). Catalysed by polyphosphate glucokinase: FRP1_10645.
  N-Acetylornithine <=> N-Acetyl-L-glutamate 5-semialdehyde. N-Acetylornithine + 2-Oxoglutarate <=> N-Acetyl-L-glutamate 5-semialdehyde + L-Glutamate (R02283, EC 2.6.1.11). Catalysed by acetylornithine/N-succinyldiaminopimelate aminotransferase: FRP1_13825.
  Prunasin <=> Mandelonitrile. Prunasin + H2O <=> Mandelonitrile + D-Glucose (R02558, EC 3.2.1.21). Catalysed by beta-glucosidase: FRP1_06390.
  Long-chain alcohol <=> Wax ester. Long-chain acyl-CoA + Long-chain alcohol <=> CoA + Wax ester (R13459, EC 2.3.1.75). Catalysed by wax synthase / diacylglycerol O-acyltransferase: FRP1_02865, FRP1_16260, FRP1_20890.
  (R,R)-Butane-2,3-diol <=> (R)-Acetoin. (R,R)-Butane-2,3-diol + NAD+ <=> (R)-Acetoin + NADH + H+ (R02946, EC 1.1.1.4). Catalysed by (R,R)-butanediol dehydrogenase / meso-butanediol dehydrogenase / diacetyl reductase: FRP1_09150; meso-butanediol dehydrogenase / (S,S)-butanediol dehydrogenase / diacetyl reductase: FRP1_14005, FRP1_25155.
  Prunasin <=> Amygdalin. Prunasin + D-Glucose <=> Amygdalin + H2O (R02985, EC 3.2.1.21). Catalysed by beta-glucosidase: FRP1_06390.
  (S)-3-Hydroxybutanoyl-CoA <=> Crotonoyl-CoA. (S)-3-Hydroxybutanoyl-CoA <=> Crotonoyl-CoA + H2O (R03026, EC 4.2.1.150, 4.2.1.17). Catalysed by enoyl-CoA hydratase: FRP1_01365, FRP1_03635, FRP1_10830; short-chain-enoyl-CoA hydratase: FRP1_10785; 3-hydroxyacyl-CoA dehydrogenase / enoyl-CoA hydratase / 3-hydroxybutyryl-CoA epimerase: FRP1_23370.
  (S)-2-Methylbutanoyl-CoA <=> 2-Methylbut-2-enoyl-CoA. (S)-2-Methylbutanoyl-CoA + Acceptor <=> 2-Methylbut-2-enoyl-CoA + Reduced acceptor (R03172, EC 1.3.8.5, 1.3.8.7). Catalysed by acyl-CoA dehydrogenase: FRP1_00820, FRP1_08135, FRP1_08505, FRP1_09675, FRP1_10080, FRP1_12480, FRP1_21205, FRP1_26165, FRP1_28370; short-chain 2-methylacyl-CoA dehydrogenase: FRP1_27840.
  Links (S)-2-Methylbutanoyl-CoA and CoA. (S)-2-Methylbutanoyl-CoA + Enzyme N6-(dihydrolipoyl)lysine <=> CoA + [Dihydrolipoyllysine-residue (2-methylpropanoyl)transferase] S-(2-methylbutanoyl)dihydrolipoyllysine (R03174, EC 2.3.1.168). Catalysed by 2-oxoisovalerate dehydrogenase E2 component (dihydrolipoyl transacylase): FRP1_26765.
  (S,S)-Butane-2,3-diol <=> (S)-Acetoin. (S,S)-Butane-2,3-diol + NAD+ <=> (S)-Acetoin + NADH + H+ (R03707, EC 1.1.1.76). Catalysed by meso-butanediol dehydrogenase / (S,S)-butanediol dehydrogenase / diacetyl reductase: FRP1_14005, FRP1_25155; meso-butanediol dehydrogenase / (S,S)-butanediol dehydrogenase / diacetyl reductase: FRP1_17440.
  5-Phosphoribosylamine <=> 5'-Phosphoribosylglycinamide. ATP + 5-Phosphoribosylamine + Glycine <=> ADP + Orthophosphate + 5'-Phosphoribosylglycinamide (R04144, EC 6.3.4.13). Catalysed by phosphoribosylamine---glycine ligase: FRP1_24380.
  5'-Phosphoribosylglycinamide <=> 5'-Phosphoribosyl-N-formylglycinamide. 10-Formyltetrahydrofolate + 5'-Phosphoribosylglycinamide <=> Tetrahydrofolate + 5'-Phosphoribosyl-N-formylglycinamide (R04325, EC 2.1.2.2). Catalysed by phosphoribosylglycinamide formyltransferase 1: FRP1_02250.
  5'-Phosphoribosyl-N-formylglycinamide <=> 2-(Formamido)-N1-(5'-phosphoribosyl)acetamidine. ATP + 5'-Phosphoribosyl-N-formylglycinamide + L-Glutamine + H2O <=> ADP + Orthophosphate + 2-(Formamido)-N1-(5'-phosphoribosyl)acetamidine + L-Glutamate (R04463, EC 6.3.5.3). Catalysed by phosphoribosylformylglycinamidine synthase subunit PurS: FRP1_24280; phosphoribosylformylglycinamidine synthase subunit PurQ / glutaminase: FRP1_24275; phosphoribosylformylglycinamidine synthase subunit PurL: FRP1_24270.
  2-(Formamido)-N1-(5'-phosphoribosyl)acetamidine <=> Aminoimidazole ribotide. ATP + 2-(Formamido)-N1-(5'-phosphoribosyl)acetamidine <=> ADP + Orthophosphate + Aminoimidazole ribotide (R04208, EC 6.3.3.1). Catalysed by phosphoribosylformylglycinamidine cyclo-ligase: FRP1_24255.
  Aminoimidazole ribotide <=> 5-Carboxyamino-1-(5-phospho-D-ribosyl)imidazole. ATP + Aminoimidazole ribotide + HCO3- <=> ADP + Orthophosphate + 5-Carboxyamino-1-(5-phospho-D-ribosyl)imidazole (R07404, EC 6.3.4.18). Catalysed by 5-(carboxyamino)imidazole ribonucleotide synthase: FRP1_02600.
  5-Carboxyamino-1-(5-phospho-D-ribosyl)imidazole <=> 1-(5-Phospho-D-ribosyl)-5-amino-4-imidazolecarboxylate (R07405, EC 5.4.99.18). Catalysed by 5-(carboxyamino)imidazole ribonucleotide mutase: FRP1_02605.
  1-(5-Phospho-D-ribosyl)-5-amino-4-imidazolecarboxylate <=> 1-(5'-Phosphoribosyl)-5-amino-4-(N-succinocarboxamide)-imidazole. ATP + 1-(5-Phospho-D-ribosyl)-5-amino-4-imidazolecarboxylate + L-Aspartate <=> ADP + Orthophosphate + 1-(5'-Phosphoribosyl)-5-amino-4-(N-succinocarboxamide)-imidazole (R04591, EC 6.3.2.6). Catalysed by phosphoribosylaminoimidazole-succinocarboxamide synthase: FRP1_24345.
  1-(5'-Phosphoribosyl)-5-amino-4-(N-succinocarboxamide)-imidazole <=> 1-(5'-Phosphoribosyl)-5-amino-4-imidazolecarboxamide. 1-(5'-Phosphoribosyl)-5-amino-4-(N-succinocarboxamide)-imidazole <=> Fumarate + 1-(5'-Phosphoribosyl)-5-amino-4-imidazolecarboxamide (R04559, EC 4.3.2.2). Catalysed by adenylosuccinate lyase: FRP1_24350.
  1-(5'-Phosphoribosyl)-5-amino-4-imidazolecarboxamide <=> 1-(5'-Phosphoribosyl)-5-formamido-4-imidazolecarboxamide. 10-Formyltetrahydrofolate + 1-(5'-Phosphoribosyl)-5-amino-4-imidazolecarboxamide <=> Tetrahydrofolate + 1-(5'-Phosphoribosyl)-5-formamido-4-imidazolecarboxamide (R04560, EC 2.1.2.3). Catalysed by phosphoribosylaminoimidazolecarboxamide formyltransferase / IMP cyclohydrolase: purH.
  5'-Phosphoribosylglycinamide <=> 5'-Phosphoribosyl-N-formylglycinamide. Formate + ATP + 5'-Phosphoribosylglycinamide <=> ADP + Orthophosphate + 5'-Phosphoribosyl-N-formylglycinamide (R06974, EC 6.3.1.21). Catalysed by phosphoribosylglycinamide formyltransferase 2: FRP1_09430.
  (2S,3S)-3-Hydroxy-2-methylbutanoyl-CoA <=> 2-Methylacetoacetyl-CoA. (2S,3S)-3-Hydroxy-2-methylbutanoyl-CoA + NAD+ <=> 2-Methylacetoacetyl-CoA + NADH + H+ (R04203, EC 1.1.1.35). Catalysed by 3-hydroxyacyl-CoA dehydrogenase / enoyl-CoA hydratase / 3-hydroxybutyryl-CoA epimerase: FRP1_23370.
  (2S,3S)-3-Hydroxy-2-methylbutanoyl-CoA <=> 2-Methylbut-2-enoyl-CoA. (2S,3S)-3-Hydroxy-2-methylbutanoyl-CoA <=> 2-Methylbut-2-enoyl-CoA + H2O (R04204, EC 4.2.1.17). Catalysed by enoyl-CoA hydratase: FRP1_01365, FRP1_03635, FRP1_10830; 3-hydroxyacyl-CoA dehydrogenase / enoyl-CoA hydratase / 3-hydroxybutyryl-CoA epimerase: FRP1_23370.
  2-Octaprenyl-6-methoxy-1,4-benzoquinone <=> 2-Octaprenyl-3-methyl-6-methoxy-1,4-benzoquinone. 2-Octaprenyl-6-methoxy-1,4-benzoquinone + S-Adenosyl-L-methionine <=> 2-Octaprenyl-3-methyl-6-methoxy-1,4-benzoquinone + S-Adenosyl-L-homocysteine (R04990). Catalysed by demethylmenaquinone methyltransferase / 2-methoxy-6-polyprenyl-1,4-benzoquinol methylase: FRP1_01260.
  Ethanol <=> Acetaldehyde. Ethanol + 2 Ferricytochrome c <=> 2 Ferrocytochrome c + Acetaldehyde + 2 H+ (R05198, EC 1.1.2.8). Catalysed by alcohol dehydrogenase (cytochrome c): FRP1_13300, FRP1_13940.
  Butanoyl-CoA <=> Crotonoyl-CoA. Butanoyl-CoA + NADP+ <=> Crotonoyl-CoA + NADPH + H+ (R09738, EC 1.3.1.86). Catalysed by crotonyl-CoA reductase: FRP1_03485.
  dTDP-6-deoxy-beta-L-talose <=> dTDP-L-rhamnose (R10279, EC 5.1.3.25). Catalysed by dTDP-L-rhamnose 4-epimerase: FRP1_24855.
  meso-2,3-Butanediol <=> (S)-Acetoin. meso-2,3-Butanediol + NAD+ <=> (S)-Acetoin + NADH + H+ (R10504, EC 1.1.1.-). Catalysed by (R,R)-butanediol dehydrogenase / meso-butanediol dehydrogenase / diacetyl reductase: FRP1_09150.
  meso-2,3-Butanediol <=> (R)-Acetoin. meso-2,3-Butanediol + NAD+ <=> (R)-Acetoin + NADH + H+ (R10505, EC 1.1.1.-). Catalysed by meso-butanediol dehydrogenase / (S,S)-butanediol dehydrogenase / diacetyl reductase: FRP1_14005, FRP1_25155; meso-butanediol dehydrogenase / (S,S)-butanediol dehydrogenase / diacetyl reductase: FRP1_17440.
  Very-long-chain acyl-CoA <=> Very-long-chain alpha-carboxyacyl-CoA. ATP + Very-long-chain acyl-CoA + HCO3- <=> ADP + Orthophosphate + Very-long-chain alpha-carboxyacyl-CoA (R13256, EC 6.4.1.-). Catalysed by acetyl-CoA/propionyl-CoA/long-chain acyl-CoA carboxylase, biotin carboxylase, biotin carboxyl carrier protein: FRP1_02470, FRP1_21155; propionyl-CoA/long-chain acyl-CoA carboxylase carboxyl transferase subunit: FRP1_02530; acyl-CoA carboxylase epsilon subunit: FRP1_02525.
  Bilirubin <=> Biliverdin. Bilirubin + Oxidised coenzyme F420-(gamma-Glu)n <=> Biliverdin + Reduced coenzyme F420-(gamma-Glu)n (R12481, EC 1.3.98.-). Catalysed by F420H(2)-dependent biliverdin reductase: FRP1_19955.
  Links Very-long-chain acyl-[acyl-carrier protein] and Very-long-chain trans-2-enoyl-[acyl-carrier protein]. Very-long-chain acyl-[acyl-carrier protein] + NAD+ <=> Very-long-chain trans-2-enoyl-[acyl-carrier protein] + NADH + H+ (R13265, EC 1.3.1.118). Catalysed by meromycolic acid enoyl-[acyl-carrier protein] reductase: FRP1_12610.
  UDP-glucose <=> D-Glucose 1-phosphate. UTP + D-Glucose 1-phosphate <=> Diphosphate + UDP-glucose (R00289, EC 2.7.7.9). Catalysed by UTP--glucose-1-phosphate uridylyltransferase: FRP1_22885.
  UDP-glucose <=> Amylose. UDP-glucose + Amylose <=> UDP + Amylose (R00292, EC 2.4.1.11). Catalysed by glycogen synthase: FRP1_03730.
  D-Fructose <=> D-Fructose 6-phosphate. ATP + D-Fructose <=> ADP + D-Fructose 6-phosphate (R00760, EC 2.7.1.4). Catalysed by fructokinase: FRP1_19305.
  Sucrose <=> D-Fructose. Sucrose + H2O <=> D-Fructose + D-Glucose (R00801, EC 3.2.1.20). Catalysed by alpha-glucosidase: FRP1_20505.
  UDP-glucose <=> alpha,alpha'-Trehalose 6-phosphate. UDP-glucose + alpha-D-Glucose 6-phosphate <=> UDP + alpha,alpha'-Trehalose 6-phosphate (R02737, EC 2.4.1.15). Catalysed by trehalose 6-phosphate synthase: FRP1_28130.
  alpha,alpha'-Trehalose 6-phosphate <=> alpha,alpha-Trehalose. alpha,alpha'-Trehalose 6-phosphate + H2O <=> alpha,alpha-Trehalose + Orthophosphate (R02778, EC 3.1.3.12). Catalysed by trehalose 6-phosphate phosphatase: FRP1_28125.
  (S)-3-Methyl-2-oxopentanoic acid + Enzyme N6-(lipoyl)lysine <=> [Dihydrolipoyllysine-residue (2-methylpropanoyl)transferase] S-(2-methylbutanoyl)dihydrolipoyllysine + CO2 (R04225, EC 1.2.4.4). Catalysed by 2-oxoisovalerate dehydrogenase E1 component subunit alpha: FRP1_26755; 2-oxoisovalerate dehydrogenase E1 component subunit beta: FRP1_26760.
  Prephytoene diphosphate <=> all-trans-Phytoene + Diphosphate (R07270, EC 2.5.1.32). Catalysed by 15-cis-phytoene synthase: FRP1_15675.
  Enzyme N6-(dihydrolipoyl)lysine + NAD+ <=> Enzyme N6-(lipoyl)lysine + NADH + H+ (R07618, EC 1.8.1.4). Catalysed by dihydrolipoyl dehydrogenase: FRP1_07285, FRP1_12215.
  Long-chain acyl-[acyl-carrier protein] + NAD+ <=> Long-chain trans-2-enoyl-[acyl-carrier protein] + NADH + H+ (R13261, EC 1.3.1.118). Catalysed by meromycolic acid enoyl-[acyl-carrier protein] reductase: FRP1_12610.

[Other genes on the map]
  FRP1_26655: nitric oxide synthase oxygenase [K00491; EC 1.14.14.47]
  FRP1_09625: glutamine amidotransferase class-II [K07008; EC 3.5.1.118]
  FRP1_08400: L-lysine 6-monooxygenase [K10531; EC 1.14.13.195, 1.14.13.196]
  FRP1_29025: L-lysine 6-monooxygenase [K10531; EC 1.14.13.195, 1.14.13.196]

[Modules complete in this genome]
  Valine/isoleucine biosynthesis, pyruvate => valine / 2-oxobutanoate => isoleucine (M00019)
  C10-C20 isoprenoid biosynthesis, bacteria (M00364)
  C10-C20 isoprenoid biosynthesis, archaea (M00365)
  Histidine biosynthesis, PRPP => histidine (M00026)
  Glyoxylate cycle (M00012)
  Pantothenate biosynthesis, valine/L-aspartate => pantothenate (M00119)
  Threonine biosynthesis, aspartate => homoserine => threonine (M00018)
  C5 isoprenoid biosynthesis, non-mevalonate pathway (M00096)
  Lycopene biosynthesis, geranylgeranyl-PP => lycopene (M00097)
  Leucine biosynthesis, 2-oxoisovalerate => 2-oxoisocaproate (M00432)
